Pathway: Carbapenem biosynthesis - Rhodococcus sp. B7740
KEGG pathway rhb00332
Organism: Rhodococcus sp. B7740 (Prokaryotes > Bacteria > Actinomycetota > Rhodococcus)
Derived from the reference map by orthology, which does not show that the pathway is active here.
Class: Metabolism > Biosynthesis of other secondary metabolites

Reactions:
  L-Glutamate => L-Glutamyl 5-phosphate. ATP + L-Glutamate <=> ADP + L-Glutamyl 5-phosphate (R00239, EC 2.7.2.11). Catalysed by glutamate 5-kinase: NY08_414.
  L-Glutamyl 5-phosphate => L-Glutamate 5-semialdehyde. L-Glutamate 5-semialdehyde + Orthophosphate + NADP+ <=> L-Glutamyl 5-phosphate + NADPH + H+ (R03313, EC 1.2.1.41). Catalysed by glutamate-5-semialdehyde dehydrogenase: NY08_434.
